bin22.mdl (vicru93/Community-scale-metabolic-modelling-in-AD): Purine metabolism
Organism: an organism or community that the file does not name
52 reactions and 60 genes.
The model file names no subsystems; reactions are grouped by the subsystem or pathway that their identifiers have in BiGG, VMH, KEGG or MetaCyc, so a group may be only a fragment of its pathway.

reaction | equation | compartment | EC | gene rule | PMID
N6-(1,2-dicarboxyethyl)AMP AMP-lyase (fumarate-forming) | Adenylosuccinate <-> AMP + Fumarate | cytosol | 4.3.2.2 | bin22.fa_assembly.RAST.CDS.1893 or bin22.fa_assembly.RAST.CDS.1893 | -
1-(5'-Phosphoribosyl)-5-amino-4-(N-succinocarboxamide)-imidazole AMP-lyase | SAICAR <-> H+ + Fumarate + AICAR | cytosol | 4.3.2.2 | bin22.fa_assembly.RAST.CDS.1893 | -
10-Formyltetrahydrofolate:5'-phosphoribosyl-5-amino-4-imidazolecarboxamide formyltransferase | 10-Formyltetrahydrofolate + AICAR -> Tetrahydrofolate + FAICAR | cytosol | 2.1.2.3 | - | -
10-Formyltetrahydrofolate:5'-phosphoribosylglycinamide formyltransferase | 10-Formyltetrahydrofolate + GAR <-> H+ + Tetrahydrofolate + N-Formyl-GAR | cytosol | 2.1.2.2 | bin22.fa_assembly.RAST.CDS.1877_mRNA and bin22.fa_assembly.RAST.CDS.1877 | -
5'-Phosphoribosylformylglycinamide:L-glutamine amido-ligase (ADP-forming) | H2O + ATP + L-Glutamine + N-Formyl-GAR -> ADP + Phosphate + L-Glutamate + H+ + 5'-Phosphoribosylformylglycinamidine | cytosol | 6.3.5.3 | bin22.fa_assembly.RAST.CDS.302 | -
2-(Formamido)-N1-(5-phosphoribosyl)acetamidine cyclo-ligase (ADP-forming) | ATP + 5'-Phosphoribosylformylglycinamidine -> ADP + Phosphate + H+ + AIR | cytosol | 6.3.3.1 | bin22.fa_assembly.RAST.CDS.1876 and bin22.fa_assembly.RAST.CDS.1876_mRNA | -
IMP 1,2-hydrolase (decyclizing) | FAICAR -> H2O + IMP | cytosol | 3.5.4.10, 2.1.2.3 | - | -
Inosine 5'-monophosphate phosphohydrolase | H2O + IMP -> Phosphate + Inosine | cytosol | 3.1.3.99, 3.1.3.5 | (bin22.fa_assembly.RAST.CDS.1274 and bin22.fa_assembly.RAST.CDS.1274_mRNA) or (bin22.fa_assembly.RAST.CDS.630 and bin22.fa_assembly.RAST.CDS.630_mRNA) or (bin22.fa_assembly.RAST.CDS.810 and bin22.fa_assembly.RAST.CDS.810_mRNA) | -
inosine:phosphate alpha-D-ribosyltransferase | Phosphate + Inosine <-> HYXN + Ribose 1-phosphate | cytosol | 2.4.2.15, 2.4.2.1 | bin22.fa_assembly.RAST.CDS.1208 and bin22.fa_assembly.RAST.CDS.1208_mRNA | -
hypoxanthine:NAD+ oxidoreductase | H2O + NAD + HYXN <-> NADH + H+ + XAN | cytosol | 1.17.1.4 | bin22.fa_assembly.RAST.CDS.323_mRNA and bin22.fa_assembly.RAST.CDS.323 and bin22.fa_assembly.RAST.CDS.320_mRNA and bin22.fa_assembly.RAST.CDS.320 and bin22.fa_assembly.RAST.CDS.1349 | -
xanthine:NAD+ oxidoreductase | H2O + NAD + XAN -> NADH + H+ + Urate | cytosol | 1.1.1.204, 1.17.1.4 | bin22.fa_assembly.RAST.CDS.323_mRNA and bin22.fa_assembly.RAST.CDS.323 and bin22.fa_assembly.RAST.CDS.320_mRNA and bin22.fa_assembly.RAST.CDS.320 and bin22.fa_assembly.RAST.CDS.1349 | -
Xanthosine:orthophosphate ribosyltransferase | Phosphate + Xanthosine <-> XAN + Ribose 1-phosphate | cytosol | 2.4.2.-, 2.4.2.1 | bin22.fa_assembly.RAST.CDS.1208 and bin22.fa_assembly.RAST.CDS.1208_mRNA | -
guanosine:phosphate alpha-D-ribosyltransferase | Phosphate + Guanosine <-> Guanine + Ribose 1-phosphate | cytosol | 2.4.2.15, 2.4.2.1 | bin22.fa_assembly.RAST.CDS.1208 and bin22.fa_assembly.RAST.CDS.1208_mRNA | -
Deoxyguanosine:orthophosphate ribosyltransferase | Phosphate + Deoxyguanosine <-> Guanine + deoxyribose-1-phosphate | cytosol | 2.4.2.4, 2.4.2.1 | bin22.fa_assembly.RAST.CDS.1208 and bin22.fa_assembly.RAST.CDS.1208_mRNA | -
Deoxyadenosine:orthophosphate ribosyltransferase | Phosphate + Deoxyadenosine <-> Adenine + deoxyribose-1-phosphate | cytosol | 2.4.2.1 | bin22.fa_assembly.RAST.CDS.1208 and bin22.fa_assembly.RAST.CDS.1208_mRNA | -
Adenine aminohydrolase | H2O + H+ + Adenine -> NH3 + HYXN | cytosol | 3.5.4.2 | bin22.fa_assembly.RAST.CDS.1730 and bin22.fa_assembly.RAST.CDS.1730_mRNA and bin22.fa_assembly.RAST.CDS.1276_mRNA and bin22.fa_assembly.RAST.CDS.1276 | -
Deoxyinosine:orthophosphate ribosyltransferase | Phosphate + Deoxyinosine <-> HYXN + deoxyribose-1-phosphate | cytosol | 2.4.2.4, 2.4.2.1 | bin22.fa_assembly.RAST.CDS.1208 and bin22.fa_assembly.RAST.CDS.1208_mRNA | -
Adenosine:phosphate alpha-D-ribosyltransferase | Phosphate + Adenosine <-> Adenine + Ribose 1-phosphate | cytosol | 2.4.2.1 | bin22.fa_assembly.RAST.CDS.1208 and bin22.fa_assembly.RAST.CDS.1208_mRNA | -
AMP phosphoribohydrolase | ribose-5-phosphate + Adenine -> H2O + AMP | cytosol | 3.2.2.4 | - | -
IMP:NAD+ oxidoreductase | H2O + NAD + IMP <-> NADH + H+ + XMP | cytosol | 1.1.1.205 | bin22.fa_assembly.RAST.CDS.1803 and bin22.fa_assembly.RAST.CDS.996 and bin22.fa_assembly.RAST.CDS.37 and bin22.fa_assembly.RAST.CDS.640 | -
Xanthosine 5'-phosphate phosphohydrolase | H2O + XMP -> Phosphate + Xanthosine | cytosol | 3.1.3.5 | (bin22.fa_assembly.RAST.CDS.1274 and bin22.fa_assembly.RAST.CDS.1274_mRNA) or (bin22.fa_assembly.RAST.CDS.630 and bin22.fa_assembly.RAST.CDS.630_mRNA) or (bin22.fa_assembly.RAST.CDS.810 and bin22.fa_assembly.RAST.CDS.810_mRNA) | -
Xanthosine-5'-phosphate:ammonia ligase (AMP-forming) | ATP + NH3 + XMP -> PPi + AMP + 3 H+ + GMP | cytosol | 6.3.4.1, 6.3.5.2 | - | -
Guanosine 5'-monophosphate phosphohydrolase | H2O + GMP -> Phosphate + Guanosine | cytosol | 3.1.3.5 | (bin22.fa_assembly.RAST.CDS.1274 and bin22.fa_assembly.RAST.CDS.1274_mRNA) or (bin22.fa_assembly.RAST.CDS.630 and bin22.fa_assembly.RAST.CDS.630_mRNA) or (bin22.fa_assembly.RAST.CDS.810 and bin22.fa_assembly.RAST.CDS.810_mRNA) | -
ATP:GMP phosphotransferase | ATP + H+ + GMP -> ADP + GDP | cytosol | 2.7.4.8 | - | -
XTP pyrophosphohydrolase | H2O + XTP -> PPi + 2 H+ + XMP | cytosol | 3.6.1.-, 3.6.1.19, 3.6.1.66 | bin22.fa_assembly.RAST.CDS.2024 | -
guanosine-3',5'-bis(diphosphate) 3'-diphosphohydrolase | H2O + Guanosine 3',5'-bis(diphosphate) -> PPi + GDP | cytosol | 3.1.7.2 | bin22.fa_assembly.RAST.CDS.1671 | -
Inosine 5'-triphosphate pyrophosphohydrolase | H2O + ITP -> PPi + 2 H+ + IMP | cytosol | 3.6.1.-, 3.6.1.19, 3.6.1.8 | bin22.fa_assembly.RAST.CDS.2024 | -
ATP:AMP phosphotransferase | ATP + AMP + H+ <-> 2 ADP | cytosol | 2.7.4.3 | bin22.fa_assembly.RAST.CDS.1902_mRNA and bin22.fa_assembly.RAST.CDS.905 and bin22.fa_assembly.RAST.CDS.905_mRNA and bin22.fa_assembly.RAST.CDS.1902 | -
2'-Deoxyguanosine 5'-triphosphate:oxydized-thioredoxin 2'-oxidoreductase | GTP + trdrd -> H2O + dGTP + trdox | cytosol | 1.17.4.2 | bin22.fa_assembly.RAST.CDS.656 and bin22.fa_assembly.RAST.CDS.656_mRNA and bin22.fa_assembly.RAST.CDS.792 and bin22.fa_assembly.RAST.CDS.792_mRNA | -
dGTP:pyruvate 2-O-phosphotransferase | Pyruvate + dGTP <-> Phosphoenolpyruvate + H+ + dGDP | cytosol | 2.7.1.40 | bin22.fa_assembly.RAST.CDS.1312 and bin22.fa_assembly.RAST.CDS.1312_mRNA | -
dATP:pyruvate 2-O-phosphotransferase | Pyruvate + dATP <-> Phosphoenolpyruvate + H+ + dADP | cytosol | 2.7.1.40 | bin22.fa_assembly.RAST.CDS.1312 and bin22.fa_assembly.RAST.CDS.1312_mRNA | -
ATP:dAMP phosphotransferase | ATP + H+ + dAMP <-> ADP + dADP | cytosol | 2.7.4.11, 2.7.4.3 | bin22.fa_assembly.RAST.CDS.1902_mRNA and bin22.fa_assembly.RAST.CDS.905 and bin22.fa_assembly.RAST.CDS.905_mRNA and bin22.fa_assembly.RAST.CDS.1902 | -
2'-Deoxyguanosine 5'-triphosphate diphosphohydrolase | H2O + dGTP -> PPi + 2 H+ + dGMP | cytosol | 3.6.1.-, 3.6.1.19 | bin22.fa_assembly.RAST.CDS.2067 and bin22.fa_assembly.RAST.CDS.2067_mRNA | -
2'-Deoxyguanosine 5'-monophosphate phosphohydrolase | H2O + dGMP -> Phosphate + Deoxyguanosine | cytosol | 3.1.3.5 | (bin22.fa_assembly.RAST.CDS.1274 and bin22.fa_assembly.RAST.CDS.1274_mRNA) or (bin22.fa_assembly.RAST.CDS.630 and bin22.fa_assembly.RAST.CDS.630_mRNA) or (bin22.fa_assembly.RAST.CDS.810 and bin22.fa_assembly.RAST.CDS.810_mRNA) | -
5-phosphoribosylamine:diphosphate phospho-alpha-D-ribosyltransferase (glutamate-amidating) | H2O + L-Glutamine + PRPP -> PPi + L-Glutamate + H+ + 5-Phosphoribosylamine | cytosol | 2.4.2.14 | bin22.fa_assembly.RAST.CDS.1875 and bin22.fa_assembly.RAST.CDS.1875_mRNA | -
5-Phospho-D-ribosylamine:glycine ligase (ADP-forming) | ATP + Glycine + 5-Phosphoribosylamine -> ADP + Phosphate + H+ + GAR | cytosol | 6.3.4.13 | bin22.fa_assembly.RAST.CDS.1346 and bin22.fa_assembly.RAST.CDS.1346_mRNA | -
Adenosine 5'-monophosphate phosphohydrolase | H2O + AMP -> Phosphate + Adenosine | cytosol | 3.1.3.5 | (bin22.fa_assembly.RAST.CDS.1274 and bin22.fa_assembly.RAST.CDS.1274_mRNA) or (bin22.fa_assembly.RAST.CDS.630 and bin22.fa_assembly.RAST.CDS.630_mRNA) | -
5-carboxyamino-1-(5-phospho-D-ribosyl)imidazole carboxymutase | 5-phosphoribosyl-5-carboxyaminoimidazole <-> 5'-Phosphoribosyl-4-carboxy-5-aminoimidazole | cytosol | 5.4.99.18 | bin22.fa_assembly.RAST.CDS.1934 and bin22.fa_assembly.RAST.CDS.1934_mRNA and bin22.fa_assembly.RAST.CDS.1161_mRNA and bin22.fa_assembly.RAST.CDS.1161 | -
1-(5-Phosphoribosyl)-5-amino-4-carboxyimidazole:L-aspartate ligase (ADP-forming) | ATP + L-Aspartate + 5'-Phosphoribosyl-4-carboxy-5-aminoimidazole -> ADP + Phosphate + H+ + SAICAR | cytosol | 6.3.2.6 | bin22.fa_assembly.RAST.CDS.1933 and bin22.fa_assembly.RAST.CDS.1933_mRNA | -
ADPribose ribophosphohydrolase | H2O + ADPribose -> AMP + 2 H+ + ribose-5-phosphate | cytosol | 3.6.1.13, 3.6.1.-, 3.6.1.53, 3.6.1.21 | bin22.fa_assembly.RAST.CDS.1754 and bin22.fa_assembly.RAST.CDS.1754_mRNA | -
GTP:pyruvate 2-O-phosphotransferase | Pyruvate + GTP -> GDP + Phosphoenolpyruvate + H+ | cytosol | 2.7.1.40 | bin22.fa_assembly.RAST.CDS.1312 and bin22.fa_assembly.RAST.CDS.1312_mRNA | -
ATP:GTP 3'-diphosphotransferase | ATP + GTP -> AMP + 2 H+ + Guanosine 5'-triphosphate,3'-diphosphate | cytosol | 2.7.6.5 | bin22.fa_assembly.RAST.CDS.1671 | -
GTP phosphohydrolase (vesicle-releasing) | H2O + GTP -> Phosphate + GDP + H+ | cytosol | 3.6.5.1, 3.6.1.5, 3.6.5.2, 3.6.1.15, 3.6.5.4, 3.6.5.5, 3.6.5.6, 3.6.5.3 | bin22.fa_assembly.RAST.CDS.1574 and bin22.fa_assembly.RAST.CDS.522_mRNA and bin22.fa_assembly.RAST.CDS.1071_mRNA and bin22.fa_assembly.RAST.CDS.1071 and bin22.fa_assembly.RAST.CDS.522 and bin22.fa_assembly.RAST.CDS.1574_mRNA | -
2'-Deoxyadenosine 5'-monophosphate phosphohydrolase | H2O + dAMP -> Phosphate + Deoxyadenosine | cytosol | 3.1.3.5 | (bin22.fa_assembly.RAST.CDS.1274 and bin22.fa_assembly.RAST.CDS.1274_mRNA) or (bin22.fa_assembly.RAST.CDS.630 and bin22.fa_assembly.RAST.CDS.630_mRNA) or (bin22.fa_assembly.RAST.CDS.810 and bin22.fa_assembly.RAST.CDS.810_mRNA) | -
GTP diphosphohydrolase (diphosphate-forming) | H2O + GTP -> PPi + 2 H+ + GMP | cytosol | 3.6.1.19, 3.6.1.8 | bin22.fa_assembly.RAST.CDS.2067 and bin22.fa_assembly.RAST.CDS.2067_mRNA | -
2'-Deoxyguanosine 5'-diphosphate:oxidized-thioredoxin 2'-oxidoreductase | GDP + trdrd -> H2O + dGDP + trdox | cytosol | 1.17.4.1 | bin22.fa_assembly.RAST.CDS.468 | -
ATP diphosphohydrolase (diphosphate-forming) | H2O + ATP -> PPi + AMP + 2 H+ | cytosol | 3.6.1.8 | bin22.fa_assembly.RAST.CDS.2067 and bin22.fa_assembly.RAST.CDS.2067_mRNA | -
2'-Deoxyinosine-5'-triphosphate pyrophosphohydrolase | H2O + dITP -> PPi + 2 H+ + dIMP | cytosol | 3.6.1.-, 3.6.1.19 | bin22.fa_assembly.RAST.CDS.2024 | -
2'-Deoxyadenosine 5'-triphosphate:oxydized-thioredoxin 2'-oxidoreductase | ATP + trdrd -> H2O + dATP + trdox | cytosol | 1.17.4.2 | bin22.fa_assembly.RAST.CDS.656 and bin22.fa_assembly.RAST.CDS.656_mRNA and bin22.fa_assembly.RAST.CDS.792 and bin22.fa_assembly.RAST.CDS.792_mRNA | -
rxn04457 | 5-Hydroxy-2-oxo-4-ureido-2,5-dihydro-1H-imidazole-5-carboxylate -> CO2 + (R)-Allantoin | cytosol | - | - | -
ATP hydrolysis | ATP + H2O -> ADP + Phosphate + H+ | cytosol | 3.6.4.10, 3.6.3.46, 3.6.3.24, 3.6.1.15, 3.6.3.5, 3.6.3.6, 3.6.4.6, 3.6.3.16, 3.6.4.12, 3.6.3.50, 3.6.1.3, 3.6.3.19, 3.6.3.36, 3.6.1.8, 3.6.3.14, 3.6.3.28, 3.6.3.53, 3.6.1.5, 3.6.3.9, 3.6.3.3, 3.6.4.2, 3.6.3.20, 3.6.3.35, 3.6.3.22, 3.6.4.5, 3.6.3.11, 3.6.3.17, 3.6.3.43, 3.6.3.52, 3.6.3.41, 3.6.3.55, 3.6.3.8, 3.6.4.3, 3.6.3.12, 3.6.3.33, 3.6.3.54, 3.6.4.4, 3.6.3.40, 3.6.3.37, 3.6.3.39, 3.6.3.25, 3.6.4.7, 3.6.3.18, 3.6.3.26, 3.6.3.15, 3.6.3.30, 3.6.3.32, 3.6.3.34, 3.6.3.4, 3.6.4.9, 3.6.3.38, 3.6.3.2, 3.6.3.44, 3.6.3.29, 3.6.4.11, 3.6.4.13, 3.6.3.23, 3.6.3.1, 3.6.3.27, 3.6.3.31, 3.6.3.49, 3.6.3.21, 3.6.3.7, 3.6.3.47, 3.6.3.42, 3.6.3.48, 3.6.4.8, 3.6.3.51, 3.6.4.1, 3.6.3.10 | - | -
ATP:GDP phosphotransferase | ATP + GDP -> ADP + GTP | cytosol | 2.7.4.6 | - | -